Path2Models BMID000000142384: D-Glutamine and D-glutamate metabolism
Organism: Eubacterium rectale DSM 17629
6 reactions and 9 genes.
The model assigns no subsystems; reactions are grouped by the KEGG pathway of their KEGG reaction, so a group may be only a fragment of its pathway. Arrows are two-way because the pipeline did not curate directions.

1. UDP-N-acetylmuramoyl-L-alanine:D-glutamate ligase(ADP-forming) (MNXR5205_i), EC 6.3.2.9
   H(+) + ADP + phosphate + UDP-N-acetylmuramoyl-L-alanyl-D-glutamate(4-) <=> UDP-N-acetylmuramoyl-L-alaninate(3-) + ATP + D-glutamate  (intracellular)
   Genes: EUR_18210

2. glutamate racemase (MNXR31606_i), EC 5.1.1.3
   L-glutamate <=> D-glutamate  (intracellular)
   Genes: EUR_03060

3. UDP-N-acetylmuramate:L-alanine ligase (ADP-forming) (MNXR55986_i), EC 6.3.2.8
   H(+) + UDP-N-acetylmuramoyl-L-alaninate(3-) + ADP + phosphate <=> ATP + L-alanine zwitterion + UDP-N-acetyl-alpha-D-muramate  (intracellular)
   Genes: EUR_01020

4. L-Glutamine amidohydrolase (MNXR32746_i), EC 1.4.1.13, 1.4.7.1, 3.5.1.2, 3.5.1.38, 4.3.3.6, 6.3.5.4, 6.3.5.5
   H2O + L-glutamine zwitterion <=> NH4(+) + L-glutamate  (intracellular)
   Genes: EUR_03220 or EUR_26000

5. L-Glutamate:NADP+ oxidoreductase (deaminating) (MNXR33333_i), EC 1.4.1.13, 1.4.1.2, 1.4.1.3, 1.4.1.4
   H2O + NADP(+) + L-glutamate <=> H(+) + NH4(+) + 2-oxoglutarate + NADPH  (intracellular)
   Genes: EUR_06210 or EUR_01980 or EUR_14120 or EUR_18420

6. L-glutamate:NAD+ oxidoreductase (deaminating) (MNXR32818_i), EC 1.4.1.2, 1.4.1.3, 1.4.1.4
   H2O + NAD(+) + L-glutamate <=> H(+) + NADH(2-) + NH4(+) + 2-oxoglutarate  (intracellular)
   Genes: EUR_06210 or EUR_01980 or EUR_14120 or EUR_18420

Genes: EUR_06210, EUR_01980, EUR_14120, EUR_18420, EUR_01020, EUR_18210, EUR_03060, EUR_03220, EUR_26000